A KEGG organism pathway
Organism: Glutamicibacter protophormiae (Prokaryotes > Bacteria > Actinomycetota > Glutamicibacter)
The steps and any description are KEGG's general ones. This genome's genes are matched to them by orthology.
Only part of this genome's gene assignments is listed here.

[Reaction sequence 1 (genes listed for only part of it)]
1. Sulfate => Adenylyl sulfate. ATP + Sulfate <=> Diphosphate + Adenylyl sulfate (R00529, EC 2.7.7.4). Catalysed by sulfate adenylyltransferase subunit 1: JQN66_09605; sulfate adenylyltransferase subunit 2: JQN66_09610.
2. Adenylyl sulfate => 3'-Phosphoadenylyl sulfate. Reaction R00509.
3. 3'-Phosphoadenylyl sulfate => Sulfite. Thioredoxin + 3'-Phosphoadenylyl sulfate <=> Thioredoxin disulfide + Sulfite + Adenosine 3',5'-bisphosphate (R02021, EC 1.8.4.8). Catalysed by phosphoadenosine phosphosulfate reductase: JQN66_09615.
4. Sulfite => Hydrogen sulfide. Hydrogen sulfide + 6 Oxidized ferredoxin + 3 H2O <=> Sulfite + 6 Reduced ferredoxin + 6 H+ (R00859, EC 1.8.7.1). Catalysed by sulfite reductase (ferredoxin): JQN66_09620.

[Further reactions]
- Hydrogen sulfide => L-Cysteine. O-Acetyl-L-serine + Hydrogen sulfide <=> L-Cysteine + Acetate (R00897, EC 2.5.1.47). Catalysed by cysteine synthase: cysK (JQN66_07985).

The pathway described above: Sulfur cycle - Glutamicibacter protophormiae
KEGG pathway gpr01320
Class: Pathway map

[Modules complete in this genome]
- Cysteine biosynthesis, serine => cysteine (M00021)
